Path2Models BMID000000141774: beta-Alanine metabolism
Organism: Polaromonas sp. (strain JS666 / ATCC BAA-500)
17 reactions and 36 genes.
The model assigns no subsystems; reactions are grouped by the KEGG pathway of their KEGG reaction, so a group may be only a fragment of its pathway. Arrows are two-way because the pipeline did not curate directions.

1. S-adenosylmethioninamine:spermidine 3-aminopropyltransferase, EC 2.5.1.16, 2.5.1.22
   H(+) + 5'-S-methyl-5'-thioadenosine + spermine(4+) ⇌ spermidine(3+) + S-adenosylmethioninaminium  (intracellular)
   Genes: Bpro_0913
   KEGG R02869

2. Propanoyl-CoA:(acceptor) 2,3-oxidoreductase, EC 1.3.8.7, 1.3.99.3
   H(+) + propionyl-CoA(4-) + FAD ⇌ H(+) + FADH2 + acryloyl-CoA(4-)  (intracellular)
   Genes: Bpro_0583 or Bpro_0590 or Bpro_2961 or Bpro_3014 or Bpro_5265 or Bpro_5275 or Bpro_5284
   KEGG R00924

3. 3-Hydroxypropionyl-CoA hydro-lyase, EC 4.2.1.116, 4.2.1.17
   H2O + acryloyl-CoA(4-) ⇌ 3-hydroxypropanoyl-CoA(4-)  (intracellular)
   Genes: Bpro_1122 or Bpro_1633 or Bpro_3016 or MetaCyc_GHI4_3354_MONOMER
   KEGG R03045

4. R03158, EC 3.1.2.4
   H(+) + CoA + 3-hydroxypropanoate ⇌ 3-hydroxypropanoyl-CoA(4-) + H2O  (intracellular)
   KEGG R03158

5. malonyl-CoA carboxy-lyase (acetyl-CoA-forming), EC 4.1.1.9
   H(+) + malonyl-CoA(5-) ⇌ CO(2) + acetyl-CoA(4-)  (intracellular)
   Genes: Bpro_2091
   KEGG R00233

6. 3-Oxopropanoate:NAD+ oxidoreductase (decarboxylating, CoA-acetylating), EC 1.2.1.-, 1.2.1.18, 1.2.1.27
   CoA + 3-oxopropanoate + NAD(+) ⇌ NADH(2-) + CO(2) + acetyl-CoA(4-)  (intracellular)
   Genes: Bpro_4547
   KEGG R00705

7. 3-Oxopropanoate:NADP+ oxidoreductase (decarboxylating, CoA-acetylating), EC 1.2.1.-, 1.2.1.18
   CO(2) + acetyl-CoA(4-) + NADPH ⇌ CoA + 3-oxopropanoate + NADP(+)  (intracellular)
   Genes: Bpro_4547
   KEGG R00706

8. L-Alanine:3-oxopropanoate aminotransferase, EC 2.6.1.18
   3-oxopropanoate + L-alanine zwitterion ⇌ beta-alanine zwitterion + pyruvate  (intracellular)
   Genes: Bpro_4286 or Bpro_2912 or MetaCyc_GHI4_5004_MONOMER
   KEGG R00907

9. beta-alanine:2-oxoglutarate aminotransferase, EC 2.6.1.19, 2.6.1.55
   3-oxopropanoate + L-glutamate ⇌ beta-alanine zwitterion + 2-oxoglutarate  (intracellular)
   Genes: Bpro_2912 or Bpro_4286 or MetaCyc_GHI4_3633_MONOMER
   KEGG R00908

10. (R)-Pantoate:beta-alanine ligase (AMP-forming), EC 6.3.2.1
   H(+) + diphosphate(3-) + AMP + (R)-pantothenate ⇌ beta-alanine zwitterion + ATP + (R)-pantoate  (intracellular)
   Genes: Bpro_0895 or MetaCyc_GHI4_1616_MONOMER
   KEGG R02473

11. L-aspartate 1-carboxy-lyase (beta-alanine-forming), EC 4.1.1.11, 4.1.1.15
   H(+) + L-aspartate(1-) ⇌ CO(2) + beta-alanine zwitterion  (intracellular)
   Genes: Bpro_0901 or Bpro_1578 or MetaCyc_GHI4_1622_MONOMER or MetaCyc_GHI4_2299_MONOMER
   KEGG R00489

12. 3-aminopropanal:NAD+ oxidoreductase, EC 1.2.1.-, 1.2.1.19, 1.2.1.3, 1.2.1.5, 1.2.1.8
   H2O + 3-ammoniopropanal + NAD(+) ⇌ 2 H(+) + NADH(2-) + beta-alanine zwitterion  (intracellular)
   Genes: Bpro_2290 or Bpro_2844 or Bpro_3221 or Bpro_3422 or Bpro_3952 or Bpro_4570 or Bpro_5303
   KEGG R00904

13. N-Carbamoyl-beta-alanine amidohydrolase, EC 3.5.1.6
   2 H(+) + H2O + N-carbamoyl-beta-alaninate ⇌ CO(2) + beta-alanine zwitterion + NH4(+)  (intracellular)
   KEGG R00905

14. 4-aminobutanal:NAD+ 1-oxidoreductase, EC 1.2.1.-, 1.2.1.19, 1.2.1.3
   H2O + 4-ammoniobutanal + NAD(+) ⇌ 2 H(+) + NADH(2-) + 4-aminobutanoate  (intracellular)
   Genes: Bpro_2290 or Bpro_2844 or Bpro_3221 or Bpro_3422 or Bpro_3952 or Bpro_4570 or Bpro_5303
   KEGG R02549

15. 3-hydroxypropanoate:NAD+ oxidoreductase, EC 1.1.1.59
   H(+) + NADH(2-) + 3-oxopropanoate ⇌ NAD(+) + 3-hydroxypropanoate  (intracellular)
   Genes: MetaCyc_GHI4_950_MONOMER
   KEGG R01608

16. 5,6-Dihydrouracil:NADP+ oxidoreductase, EC 1.3.1.1, 1.3.1.2
   H(+) + uracil + NADPH ⇌ NADP(+) + 5,6-dihydrouracil  (intracellular)
   KEGG R00978

17. 5,6-Dihydrouracil amidohydrolase, EC 3.5.2.2
   H2O + 5,6-dihydrouracil ⇌ H(+) + N-carbamoyl-beta-alaninate  (intracellular)
   Genes: Bpro_0551 or Bpro_0686 or MetaCyc_GHI4_1272_MONOMER or MetaCyc_GHI4_1407_MONOMER
   KEGG R02269